A KEGG organism pathway
Organism: Achromobacter sp. 77 (Prokaryotes > Bacteria > Betaproteobacteria > Achromobacter)
Genes are placed on KEGG's reference pathway by orthology. The organism may not use every step.
Only part of this genome's gene assignments is listed here.

## Interactions and regulation (reference wiring, genes placed by orthology)
* D-Mannose is linked to H4P35_09135 [manXa] (relation type not given).
* H4P35_09135 [manXa] is linked to D-Mannose 6-phosphate (relation type not given).
* Nitrogen is linked to H4P35_25455 [ptsN] (relation type not given).

## Genes
* H4P35_09135: PTS mannose transporter subunit IIA [K02793; EC 2.7.1.191]
* H4P35_25455: PTS sugar transporter subunit IIA [K02806; EC 2.7.1.-]
* ptsP (H4P35_09145): phosphoenolpyruvate--protein phosphotransferase [K08483; EC 2.7.3.9]

This pathway is Phosphotransferase system (PTS) - Achromobacter sp. 77.
KEGG pathway acho02060
Class: Environmental Information Processing > Membrane transport
